# One carbon pool by folate - Shewanella sp. MR-4
KEGG pathway she00670
Organism: Shewanella sp. MR-4 (Prokaryotes > Bacteria > other Gammaproteobacteria > Shewanella)
The steps and any description are KEGG's general ones. This genome's genes are matched to them by orthology.
Class: Metabolism > Metabolism of cofactors and vitamins

[C1-unit interconversion, prokaryotes (module M00140, complete in this genome)]
1) Tetrahydrofolate <=> 5,10-Methylenetetrahydrofolate. 5,10-Methylenetetrahydrofolate + Glycine + H2O <=> Tetrahydrofolate + L-Serine (R00945, EC 2.1.2.1). Catalysed by glycine hydroxymethyltransferase: Shewmr4_1094.
2) 5,10-Methylenetetrahydrofolate <=> 5,10-Methenyltetrahydrofolate. 5,10-Methylenetetrahydrofolate + NADP+ <=> 5,10-Methenyltetrahydrofolate + NADPH (R01220, EC 1.5.1.5). Catalysed by methylenetetrahydrofolate dehydrogenase (NADP+) / methenyltetrahydrofolate cyclohydrolase: Shewmr4_2497.
3) 5,10-Methenyltetrahydrofolate <=> 10-Formyltetrahydrofolate. 5,10-Methenyltetrahydrofolate + H2O <=> 10-Formyltetrahydrofolate + H+ (R01655, EC 3.5.4.9). Catalysed by methylenetetrahydrofolate dehydrogenase (NADP+) / methenyltetrahydrofolate cyclohydrolase: Shewmr4_2497.
4) 10-Formyltetrahydrofolate <=> Tetrahydrofolate. Tetrahydrofolate + Formate + ATP <=> ADP + Orthophosphate + 10-Formyltetrahydrofolate (R00943, EC 6.3.4.3). Catalysed by formate--tetrahydrofolate ligase: Shewmr4_0561.

[Further reactions]
- 5-Methyltetrahydrofolate <=> Tetrahydrofolate. 5-Methyltetrahydrofolate + L-Homocysteine <=> Tetrahydrofolate + L-Methionine (R00946, EC 2.1.1.13). Catalysed by 5-methyltetrahydrofolate--homocysteine methyltransferase: Shewmr4_0838.
- Tetrahydrofolate <=> 5,10-Methylenetetrahydrofolate. [Protein]-S8-aminomethyldihydrolipoyllysine + Tetrahydrofolate <=> Dihydrolipoylprotein + 5,10-Methylenetetrahydrofolate + Ammonia (R04125, EC 2.1.2.10). Catalysed by glycine cleavage system T protein (aminomethyltransferase): Shewmr4_3331.
- 5,10-Methylenetetrahydrofolate <=> Dihydrofolate. dUMP + 5,10-Methylenetetrahydrofolate <=> Dihydrofolate + dTMP (R02101, EC 2.1.1.45). Catalysed by thymidylate synthase: Shewmr4_2861.
- Dihydrofolate <=> Tetrahydrofolate. Tetrahydrofolate + NAD+ <=> Dihydrofolate + NADH + H+ (R00936, EC 1.5.1.3). Catalysed by dihydrofolate reductase: Shewmr4_0900; dihydromonapterin reductase / dihydrofolate reductase: Shewmr4_3337.
- Dihydrofolate <=> Tetrahydrofolate. Tetrahydrofolate + NADP+ <=> Dihydrofolate + NADPH + H+ (R00939, EC 1.5.1.3). Catalysed by dihydrofolate reductase: Shewmr4_0900; dihydromonapterin reductase / dihydrofolate reductase: Shewmr4_3337.
- 5,10-Methylenetetrahydrofolate => 5-Methyltetrahydrofolate. 5-Methyltetrahydrofolate + NAD+ <=> 5,10-Methylenetetrahydrofolate + NADH + H+ (R07168, EC 1.5.1.54). Catalysed by methylenetetrahydrofolate reductase (NADH): Shewmr4_3437.
- 5,10-Methenyltetrahydrofolate => Folinic acid. Folinic acid <=> 5,10-Methenyltetrahydrofolate + H2O (R02300, EC 2.1.2.10). Catalysed by glycine cleavage system T protein (aminomethyltransferase): Shewmr4_3331.
- Folinic acid => 5,10-Methenyltetrahydrofolate. ATP + Folinic acid + H+ <=> ADP + Orthophosphate + 5,10-Methenyltetrahydrofolate (R02301, EC 6.3.3.2). Catalysed by 5-formyltetrahydrofolate cyclo-ligase: Shewmr4_3336.
- 5,10-Methenyltetrahydrofolate => Tetrahydrofolate. 5'-Phosphoribosylglycinamide + 5,10-Methenyltetrahydrofolate + H2O <=> 5'-Phosphoribosyl-N-formylglycinamide + Tetrahydrofolate (R04326, EC 2.1.2.2). Catalysed by phosphoribosylglycinamide formyltransferase 1: Shewmr4_2381.
- 10-Formyltetrahydrofolate => Tetrahydrofolate. 10-Formyltetrahydrofolate + H2O <=> Formate + Tetrahydrofolate (R00944, EC 3.5.1.10). Catalysed by formyltetrahydrofolate deformylase: Shewmr4_2647.
- 10-Formyltetrahydrofolate => Tetrahydrofolate. L-Methionyl-tRNA + 10-Formyltetrahydrofolate <=> Tetrahydrofolate + N-Formylmethionyl-tRNA (R03940, EC 2.1.2.9). Catalysed by methionyl-tRNA formyltransferase: Shewmr4_0028.
- 10-Formyltetrahydrofolate <=> Tetrahydrofolate. 10-Formyltetrahydrofolate + 5'-Phosphoribosylglycinamide <=> Tetrahydrofolate + 5'-Phosphoribosyl-N-formylglycinamide (R04325, EC 2.1.2.2). Catalysed by phosphoribosylglycinamide formyltransferase 1: Shewmr4_2381.
- 10-Formyltetrahydrofolate <=> Tetrahydrofolate. 10-Formyltetrahydrofolate + 1-(5'-Phosphoribosyl)-5-amino-4-imidazolecarboxamide <=> Tetrahydrofolate + 1-(5'-Phosphoribosyl)-5-formamido-4-imidazolecarboxamide (R04560, EC 2.1.2.3). Catalysed by phosphoribosylaminoimidazolecarboxamide formyltransferase / IMP cyclohydrolase: Shewmr4_0445.
- Folate => Tetrahydrofolate. Tetrahydrofolate + 2 NAD+ <=> Folate + 2 NADH + 2 H+ (R00937, EC 1.5.1.3). Catalysed by dihydrofolate reductase: Shewmr4_0900.
- Folate => Tetrahydrofolate. Tetrahydrofolate + 2 NADP+ <=> Folate + 2 NADPH + 2 H+ (R00940, EC 1.5.1.3). Catalysed by dihydrofolate reductase: Shewmr4_0900.
- Folate <=> Dihydrofolate. Dihydrofolate + NAD+ <=> Folate + NADH + H+ (R02235, EC 1.5.1.3). Catalysed by dihydrofolate reductase: Shewmr4_0900.
- Folate <=> Dihydrofolate. Dihydrofolate + NADP+ <=> Folate + NADPH + H+ (R02236, EC 1.5.1.3). Catalysed by dihydrofolate reductase: Shewmr4_0900.

[Modules complete in this genome]
- Tetrahydrofolate biosynthesis, GTP => THF (M00126)
- C1-unit interconversion, prokaryotes (M00140)
- Glycine cleavage system (M00621)
